Geraniol degradation in Bacillus coagulans (strain 2-6)
Subsystem of Path2Models BMID000000140915, a genome-scale metabolic model of Bacillus coagulans (strain 2-6). It holds 2 reactions and 1 gene.
The model assigns no subsystems; reactions are grouped by the KEGG pathway of their KEGG reaction, so a group may be only a fragment of its pathway. Arrows are two-way because the pipeline did not curate directions.

reaction | equation | compartment | EC | gene rule | PMID
MNXR17834_i: 3-methylcrotonyl-CoA:acetyl-CoA C-acyltransferase | CoA + 5-methyl-3-oxo-4-hexenoyl-CoA ⇌ acetyl-CoA(4-) + 3-methylbut-2-enoyl-CoA | intracellular | 2.3.1.16 | BCO26_2200 | -
MNXR60653_i: 7-methyl-3-oxo-6-octenoyl-CoA:acetyl-CoA C-acyltransferase | CoA + 7-methyl-3-oxooct-6-enoyl-CoA OK ⇌ acetyl-CoA(4-) + 5-methylhex-4-enoyl-CoA | intracellular | 2.3.1.-, 2.3.1.16 | BCO26_2200 | -